SRR9220670.asm1 (Gibbons-Lab/2021_microbiome_course_data): Nitrogen metabolism
Organism: an organism or community that the file does not name
13 reactions and 10 genes.
The model file names no subsystems; reactions are grouped by the subsystem or pathway that their identifiers have in BiGG, VMH, KEGG or MetaCyc, so a group may be only a fragment of its pathway.

1. Agmatine deaminase (AGMDA), EC 3.5.3.12
   Agmatine + H2O => N-Carbamoylputrescine + Ammonium  (cytosol)
   Genes: k141_43_21

2. N-carbamoylputrescine amidohydrolase (CBPAH)
   N-Carbamoylputrescine + 2 H2O + H+ => Bicarbonate + Ammonium + Putrescine  (cytosol)

3. Urea carboxylase (UREASE), EC 6.3.4.6
   ATP + Bicarbonate + Urea <=> ADP + Allophanate + H+ + Phosphate  (cytosol)
   Genes: k141_66_15

4. Allophanate hydrolase (ALPHNH), EC 3.5.1.54
   Allophanate + H2O + 3 H+ => 2 CO2 + 2 Ammonium  (cytosol)
   Genes: k141_66_15

5. Allantoinase (ALLTN), EC 3.5.2.5
   Allantoin + H2O => Allantoate + H+  (cytosol)
   Genes: k141_29_34 or k141_55_49

6. Carbamate kinase (CBMKr), EC 2.7.2.2
   ATP + CO2 + Ammonium <=> ADP + Carbamoyl phosphate + 2 H+  (cytosol)
   Genes: k141_73_56

7. Ferredoxin-nitrate reductase (NAR_syn), EC 1.7.7.2
   2 Reduced ferredoxin + 2 H+ + Nitrate => 2 Oxidized ferredoxin + H2O + Nitrite  (cytosol)
   Genes: k141_37_26

8. Nitrate reductase (NADH) (NITR), EC 1.7.1.1, 1.7.1.2
   H+ + NADH + Nitrate => H2O + NAD+ + Nitrite  (cytosol)
   Genes: k141_37_39

9. Nitrate reductase (Ubiquinol-8) (NO3R1bpp)
   Nitrate [periplasm] + Ubiquinol-8 [cytosol] => H2O [periplasm] + Nitrite [periplasm] + Ubiquinone-8 [cytosol]
   Genes: k141_37_41

10. Nitrite Reductase (Ubiquinole-8, periplasm) (NTRIR3pp)
   2 H+ [periplasm] + Nitrite [periplasm] + 3 Ubiquinol-8 [cytosol] => 2 H2O [periplasm] + Ammonium [periplasm] + 3 Ubiquinone-8 [cytosol]

11. Ureidoglycolate hydrolase (UGLYCH), EC 3.5.1.116, 3.5.3.19
   H2O + 2 H+ + (-)-Ureidoglycolate => CO2 + Glyoxylate + 2 Ammonium  (cytosol)

12. Glutamate dehydrogenase (NAD) (GDH1), EC 1.4.1.2, 1.4.1.3, 1.4.1.4
   L-Glutamate + H2O + NAD+ <=> 2-Oxoglutarate + 2 H+ + NADH + Ammonia  (cytosol)
   Genes: k141_37_21

13. L-glutamate ferredoxin oxidoreductase (GLMS_syn), EC 1.4.7.1
   2-Oxoglutarate + 2 Reduced ferredoxin + L-Glutamine + 2 H+ => 2 Oxidized ferredoxin + 2 L-Glutamate  (cytosol)
   Genes: k141_2_20